One subsystem of AGORA 1.03 Enterobacter hormaechei YT3, a genome-scale metabolic model of Enterobacter hormaechei YT3: 22 reactions and 18 genes.

- 2-Octaprenyl-3-methyl-6-methoxy-1,4-benzoquinone + NADPH + O2 => H2O + NADP+ + 2-Octaprenyl-3-methyl-5-hydroxy-6-methoxy-1,4-benzoquinone in the cytosol. oxidoreductase, encoded by g.31510.CDS.580 or g.31510.CDS.3179.
- S-Adenosyl-L-methionine + 2-Octaprenyl-3-methyl-5-hydroxy-6-methoxy-1,4-benzoquinone <=> S-Adenosyl-L-homocysteine + Ubiquinone-8 in the cytosol. 3-demethylubiquinone-9 3-o-methyltransferase, encoded by g.31510.CDS.1564.
- 2-Demethylmenaquinone 8 + S-Adenosyl-L-methionine <=> S-Adenosyl-L-homocysteine + H+ + Menaquinone 8 in the cytosol. S-adenosylmethione:2-demthylmenaquinone methyltransferase (menaquinone 8), encoded by g.31510.CDS.1487.
- S-Adenosyl-L-methionine + Demethylphylloquinone <=> S-Adenosyl-L-homocysteine + H+ + phylloquinone in the cytosol. 2-heptaprenyl-1,4-naphthoquinone methyltransferase (EC 2.1.1.163), encoded by g.31510.CDS.1487 or g.31510.CDS.1487.
- chorismate => 4-hydroxybenzoate + pyruvate in the cytosol. Chorismate pyruvate lyase (EC 4.1.3.40), encoded by g.31510.CDS.1373.
- 4-hydroxybenzoate + all-trans-Octaprenyl diphosphate => 3-Octaprenyl-4-hydroxybenzoate + Diphosphate in the cytosol. Hydroxybenzoate octaprenyltransferase (EC 2.5.1.39), encoded by g.31510.CDS.1435.
- 3-Octaprenyl-4-hydroxybenzoate + H+ => 2-Octaprenylphenol + CO2 in the cytosol. Octaprenyl-hydroxybenzoate decarboxylase (EC 4.1.1.98), encoded by (g.31510.CDS.1147 or g.31510.CDS.1940) or g.31510.CDS.3989 or g.31510.CDS.1822.
- 2-Octaprenylphenol + H+ + NADPH + O2 => 2-Octaprenyl-6-hydroxyphenol + H2O + NADP+ in the cytosol. R04987, encoded by g.31510.CDS.1302.
- 2-Octaprenyl-6-hydroxyphenol + S-Adenosyl-L-methionine => 2-Octaprenyl-6-methoxyphenol + S-Adenosyl-L-homocysteine + H+ in the cytosol. 2-octaprenyl-6-hydroxyphenol methylase (EC 2.1.1.222), encoded by g.31510.CDS.1564.
- 2-Octaprenyl-6-methoxyphenol + O2 => 2-Octaprenyl-6-methoxy-1,4-benzoquinone + H2O in the cytosol. 2-octaprenyl-6-methoxyphenol hydroxylase, encoded by g.31510.CDS.2977.
- 2-Octaprenyl-6-methoxyphenol + 2 ATP + 3 H2O + NAD+ => 2-Octaprenyl-6-methoxy-1,4-benzoquinol + 2 ADP + 3 H+ + NADH + 2 phosphate in the cytosol. 2-octaprenyl-6-methoxyphenol hydroxylase (anaerobic), no gene assigned.
- 2-Octaprenyl-6-methoxy-1,4-benzoquinol + S-Adenosyl-L-methionine => 2-Octaprenyl-3-methyl-6-methoxy- 1,4-benzoquinol + S-Adenosyl-L-homocysteine + H+ in the cytosol. 2-Octaprenyl-6-methoxy-benzoquinol methylase (EC 2.1.1.201), no gene assigned.
- 2-Octaprenyl-3-methyl-6-methoxy- 1,4-benzoquinol + 2 ATP + 3 H2O + NAD+ => 2-Octaprenyl-3-methyl-5-hydroxy-6-methoxy-1,4-benzoquinol + 2 ADP + 3 H+ + NADH + 2 phosphate in the cytosol. 2-Octaprenyl-3-methyl-6-methoxy-1,4-benzoquinol hydroxylase (anaerobic), no gene assigned.
- 2-Octaprenyl-3-methyl-5-hydroxy-6-methoxy-1,4-benzoquinol + S-Adenosyl-L-methionine => S-Adenosyl-L-homocysteine + H+ + Ubiquinol-8 in the cytosol. 3-Dimethylubiquinonol 3-methyltransferase (EC 2.1.1.64), no gene assigned.
- 2-Octaprenylphenol + 2 ATP + 3 H2O + NAD+ => 2-Octaprenyl-6-hydroxyphenol + 2 ADP + 3 H+ + NADH + 2 phosphate in the cytosol. 2-Octaprenylphenol hydroxylase (anaerobic), no gene assigned.
- chorismate <=> Isochorismate in the cytosol. isochorismate synthase (EC 5.4.4.2), encoded by g.31510.CDS.1545.
- 2-Oxoglutarate + H+ + Isochorismate => 2-Succinyl-5-enolpyruvyl-6-hydroxy-3-cyclohexene-1-carboxylate + CO2 in the cytosol. 2-succinyl-5-enolpyruvyl-6-hydroxy-3-cyclohexene-1-carboxylic-acid synthase, encoded by g.31510.CDS.1217.
- 2-Succinyl-5-enolpyruvyl-6-hydroxy-3-cyclohexene-1-carboxylate => 2-Succinyl-6-hydroxy-2,4-cyclohexadiene-1-carboxylate + pyruvate in the cytosol. 2-succinyl-6-hydroxy-2,4-cyclohexadiene-1-carboxylate synthase (EC 4.2.99.20), encoded by g.31510.CDS.1305.
- 2-Succinyl-6-hydroxy-2,4-cyclohexadiene-1-carboxylate => H2O + o-Succinylbenzoate in the cytosol. O-succinylbenzoate-CoA synthase (EC 4.2.1.113), encoded by g.31510.CDS.1819.
- ATP + CoA + o-Succinylbenzoate => AMP + Diphosphate + O-Succinylbenzoyl-CoA in the cytosol. o-succinylbenzoate-CoA ligase (EC 6.2.1.26), encoded by g.31510.CDS.1103.
- O-Succinylbenzoyl-CoA => CoA + 1,4-Dihydroxy-2-naphthoate in the cytosol. naphthoate synthase (EC 4.1.3.36), encoded by g.31510.CDS.1356.
- 1,4-Dihydroxy-2-naphthoate + H+ + all-trans-Octaprenyl diphosphate => 2-Demethylmenaquinol 8 + CO2 + Diphosphate in the cytosol. 1,4-dihydroxy-2-naphthoate octaprenyltransferase (EC 2.5.1.74), encoded by unknown gene.

Genes: g.31510.CDS.580, g.31510.CDS.3179, g.31510.CDS.2977, g.31510.CDS.1487, g.31510.CDS.1373, g.31510.CDS.1564, g.31510.CDS.1435, g.31510.CDS.1545, g.31510.CDS.1302, g.31510.CDS.1356, g.31510.CDS.1147, g.31510.CDS.1940, g.31510.CDS.3989, g.31510.CDS.1822, g.31510.CDS.1217, g.31510.CDS.1305, g.31510.CDS.1103, g.31510.CDS.1819

Subsystem: Ubiquinone and other terpenoid-quinone biosynthesis